One subsystem of Path2Models BMID000000140222, a genome-scale metabolic model of Escherichia coli str. K-12 substr. MG1655: 8 reactions and 8 genes.
The model assigns no subsystems; reactions are grouped by the KEGG pathway of their KEGG reaction, so a group may be only a fragment of its pathway. Arrows are two-way because the pipeline did not curate directions.

1. R02601, EC 4.2.1.-, 4.2.1.80
   H2O + 2-Hydroxy-2,4-pentadienoate <-> 4-hydroxy-2-oxopentanoate  (intracellular)
   Genes: mhpD [b0350]

2. 4-hydroxy-2-oxopentanoate pyruvate-lyase (acetaldehyde-forming), EC 4.1.3.39
   pyruvate + acetaldehyde <-> 4-hydroxy-2-oxopentanoate  (intracellular)
   Genes: mhpE [b0352]

3. acetaldehyde:NAD+ oxidoreductase (CoA-acetylating), EC 1.2.1.10
   H(+) + NADH(2-) + acetyl-CoA(4-) <-> CoA + acetaldehyde + NAD(+)  (intracellular)
   Genes: mhpF [b0351] or adhE [b1241] or eutE [b2455]

4. biphenyl,NADH2:oxygen oxidoreductase (2,3-hydroxylating), EC 1.14.12.18
   H(+) + NADH(2-) + biphenyl + dioxygen <-> (1S,2R)-3-phenylcyclohexa-3,5-diene-1,2-diol + NAD(+)  (intracellular)
   Genes: hcaC [b2540] or hcaD [b2542]

5. biphenyl,NADH:oxygen oxidoreductase (2,3-hydroxylating), EC 1.14.12.18
   H(+) + biphenyl + dioxygen + NADPH <-> (1S,2R)-3-phenylcyclohexa-3,5-diene-1,2-diol + NADP(+)  (intracellular)
   Genes: hcaC [b2540] or hcaD [b2542]

6. R05262, EC 1.14.12.18
   H(+) + dioxygen + NADPH + 4-chlorobiphenyl <-> NADP(+) + (1S,2R)-3-(4-chlorophenyl)cyclohexa-3,5-diene-1,2-diol  (intracellular)
   Genes: hcaC [b2540] or hcaD [b2542]

7. biphenyl,NADH:oxygen oxidoreductase (2,3-hydroxylating), EC 1.14.12.18
   H(+) + NADH(2-) + dioxygen + 4-chlorobiphenyl <-> (1S,2R)-3-(4-chlorophenyl)cyclohexa-3,5-diene-1,2-diol + NAD(+)  (intracellular)
   Genes: hcaC [b2540] or hcaD [b2542]

8. R03966, EC 5.3.2.-, 5.3.2.6
   (3E)-2-oxohex-3-enedioate <-> (3E)-2-oxohex-3-enedioate  (intracellular)
   Genes: pptA [b1461]

Genes: mhpE, mhpD, pptA, mhpF, adhE, eutE, hcaC, hcaD

Subsystem: Dioxin degradation